One subsystem of AGORA2 Enterococcus faecium LCT EF90, a genome-scale metabolic model of Enterococcus faecium LCT EF90, version 2.01: 7 reactions and 8 genes.

reaction | equation | compartment | EC | gene rule | PMID
Alanine Racemase | L-alanine <=> D-alanine | cytosol | 5.1.1.1 | 1167697.3.802.peg | -
D-alanine--D-alanine ligase (EC 6.3.2.4) | 2 D-alanine + ATP => ADP + D-Alanyl-D-alanine + H+ + phosphate | cytosol | 6.3.2.4 | - | -
Argininosuccinate Lyase | N(omega)-(L-Arginino)succinate <=> L-arginine + Fumarate | cytosol | 4.3.2.1 | 1167697.3.2504_25.peg | -
N-Acetyl-L-Aspartate Amidohydrolase | N-acetyl-L-aspartate(2-) + H2O => Acetate + L-aspartate | cytosol | 3.5.1.15 | W75_RS0103000 | -
Asparagine Synthase (Glutamine-Hydrolysing) | L-aspartate + ATP + L-glutamine + H2O => AMP + L-asparagine + L-glutamate + H+ + Diphosphate | cytosol | 6.3.5.4 | 1167697.3.1451_11.peg | -
L-Asparagine Amidohydrolase / Cyanoamino Acid Metabolism / Nitrogen Metabolism Ec:3.5.1.1 Ec:3.5.1.38 | L-asparagine + H2O => L-aspartate + Ammonium | cytosol | 3.5.1.38 | 1167697.3.2445_15.peg | -
Aspartate Transaminase | 2-Oxoglutarate + L-aspartate <=> L-glutamate + Oxaloacetate | cytosol | 2.6.1.1 | 1167697.3.116.peg or 1167697.3.253.peg or 1167697.3.439.peg | -

Genes: 1167697.3.802.peg, 1167697.3.2504_25.peg, 1167697.3.1451_11.peg, 1167697.3.116.peg, 1167697.3.253.peg, 1167697.3.439.peg, W75_RS0103000, 1167697.3.2445_15.peg

Subsystem: Alanine and aspartate metabolism